Arnold2014_WT_Cntl_Loopless_Cyclic (HAHerrmann/FluxSamplingCol0Fum2): pyrophosphate recycling
Organism: Arabidopsis thaliana
3 reactions and 9 genes.

1. inorganic PPiase, EC 3.6.1.1
   H2O, water + Diphosphate, Pyrophosphate => 2 Orthophosphate  (chloroplast)
   Genes: PPa6

2. inorganic PPiase, EC 3.6.1.1
   Diphosphate, Pyrophosphate + H2O, water => 2 Orthophosphate + H+, proton  (cytosol)
   Genes: PPa3 or PPa1 or PPa4 or PPa2 Closed in the default model.

3. PPi-dep.  Phosphofructokinase, EC 2.7.1.90
   Diphosphate, Pyrophosphate + Fructose 6-phosphate => Orthophosphate + Fructose 1,6-bisphosphate + H+, proton  (cytosol)
   Genes: AT1G20950 or AT1G76550 or AT1G12000 or MEE51 Closed in the default model.